One subsystem of Path2Models BMID000000141868, a genome-scale metabolic model of Microlunatus phosphovorus (strain ATCC 700054 / DSM 10555 / JCM 9379 / NBRC 101784 / NCIMB 13414 / VKM Ac-1990 / NM-1): 34 reactions and 52 genes.
The model assigns no subsystems; reactions are grouped by the KEGG pathway of their KEGG reaction, so a group may be only a fragment of its pathway. Arrows are two-way because the pipeline did not curate directions.

reaction | equation | compartment | EC | gene rule | PMID
UDP-glucose 4-epimerase | UDP-D-glucose(2-) <-> UDP-alpha-D-galactose | intracellular | 5.1.3.2 | MLP_29640 or MLP_48070 or MetaCyc_GHBY_2986_MONOMER | -
UDP-glucose:alpha-D-galactose-1-phosphate uridylyltransferase | alpha-D-galactose 1-phosphate(2-) + UDP-D-glucose(2-) <-> alpha-D-glucose 1-phosphate(2-) + UDP-alpha-D-galactose | intracellular | 2.7.7.12 | - | -
alpha-D-Glucose 1-phosphate 1,6-phosphomutase | alpha-D-glucose 6-phosphate(2-) <-> alpha-D-glucose 1-phosphate(2-) | intracellular | 5.4.2.10, 5.4.2.2, 5.4.2.5, 5.4.2.6, 5.4.2.8 | MLP_29820 or MetaCyc_GHBY_3004_MONOMER | -
UTP:alpha-D-glucose-1-phosphate uridylyltransferase | H(+) + diphosphate(3-) + UDP-D-glucose(2-) <-> H(+) + UTP (3-) + alpha-D-glucose 1-phosphate(2-) | intracellular | 2.7.7.9 | MLP_46010 or MetaCyc_GHBY_4630_MONOMER | -
ATP:alpha-D-glucose-1-phosphate adenylyltransferase | H(+) + ATP + alpha-D-glucose 1-phosphate(2-) <-> diphosphate(3-) + ADP-D-glucose | intracellular | 2.7.7.27 | MLP_43000 or MetaCyc_GHBY_4328_MONOMER | -
GTP:alpha-D-mannose-1-phosphate guanylyltransferase | H(+) + GTP + alpha-D-mannose 1-phosphate(2-) <-> diphosphate(3-) + GDP-alpha-D-mannose | intracellular | 2.7.7.13 | MLP_39320 or MetaCyc_GHBY_3959_MONOMER | -
GDP:D-mannose-1-phosphate guanylyltransferase | H(+) + GDP-alpha-D-mannose + phosphate <-> H(+) + GDP(2-) + alpha-D-mannose 1-phosphate(2-) | intracellular | 2.7.7.22 | MLP_39320 or MetaCyc_GHBY_3959_MONOMER | -
D-mannose 6-phosphate 1,6-phosphomutase | alpha-D-mannose 1-phosphate(2-) <-> D-mannopyranose 6-phosphate(2-) | intracellular | 5.4.2.8 | MLP_39230 or MetaCyc_GHBY_3950_MONOMER | -
D-mannose-6-phosphate aldose-ketose-isomerase | beta-D-fructofuranose 6-phosphate(2-) <-> D-mannopyranose 6-phosphate(2-) | intracellular | 5.3.1.8 | MLP_42710 or MetaCyc_GHBY_4298_MONOMER | -
UTP:N-acetyl-alpha-D-glucosamine-1-phosphate uridylyltransferase | H(+) + diphosphate(3-) + UDP-N-acetyl-alpha-D-glucosamine(2-) <-> H(+) + UTP (3-) + N-acetyl-alpha-D-glucosamine 1-phosphate(2-) | intracellular | 2.7.7.23 | MLP_45010 or MetaCyc_GHBY_4530_MONOMER | -
Acetyl-CoA:D-glucosamine-1-phosphate N-acetyltransferase | H(+) + CoA + N-acetyl-alpha-D-glucosamine 1-phosphate(2-) <-> acetyl-CoA(4-) + alpha-D-glucosamine 1-phosphate(1-) | intracellular | 2.3.1.157 | MLP_45010 or MetaCyc_GHBY_4530_MONOMER | -
acetyl-CoA:D-glucosamine-6-phosphate N-acetyltransferase | H(+) + CoA + N-acetyl-D-glucosamine 6-phosphate <-> acetyl-CoA(4-) + 2-ammonio-2-deoxy-D-glucopyranose 6-phosphate(1-) | intracellular | 2.3.1.4 | MLP_46090 | -
L-glutamine:D-fructose-6-phosphate isomerase (deaminating) | L-glutamine zwitterion + beta-D-fructofuranose 6-phosphate(2-) <-> 2-ammonio-2-deoxy-D-glucopyranose 6-phosphate(1-) + L-glutamate | intracellular | 2.6.1.16 | MLP_12000 or MLP_31710 or MLP_49920 or MetaCyc_GHBY_1211_MONOMER or MetaCyc_GHBY_3192_MONOMER | -
N-Acetyl-D-glucosamine-6-phosphate amidohydrolase | H2O + N-acetyl-D-glucosamine 6-phosphate <-> acetate + 2-ammonio-2-deoxy-D-glucopyranose 6-phosphate(1-) | intracellular | 3.5.1.25 | MLP_46090 or MetaCyc_GHBY_4639_MONOMER | -
D-Glucosamine 1-phosphate 1,6-phosphomutase | alpha-D-glucosamine 1-phosphate(1-) <-> 2-ammonio-2-deoxy-D-glucopyranose 6-phosphate(1-) | intracellular | 5.4.2.10, 5.4.2.2 | MLP_11980 or MetaCyc_GHBY_1209_MONOMER | -
D-glucosamine-6-phosphate aminohydrolase (ketol isomerizing) | H2O + 2-ammonio-2-deoxy-D-glucopyranose 6-phosphate(1-) <-> NH4(+) + beta-D-fructofuranose 6-phosphate(2-) | intracellular | 3.5.99.6 | MLP_12000 or MLP_31710 or MLP_49920 | -
alpha-D-Glucose 6-phosphate ketol-isomerase | beta-D-fructofuranose 6-phosphate(2-) <-> alpha-D-glucose 6-phosphate(2-) | intracellular | 5.3.1.9 | MLP_05080 or MetaCyc_GHBY_510_MONOMER | -
ATP:alpha-D-glucose 6-phosphotransferase | H(+) + alpha-D-glucose 6-phosphate(2-) + ADP <-> ATP + alpha-D-glucose | intracellular | 2.7.1.1, 2.7.1.2 | MLP_41670 or MLP_46100 or MLP_05430 or MLP_26610 | -
Polyphosphate:D-glucose 6-phosphotransferase | an oligophosphate + alpha-D-glucose <-> an oligophosphate + alpha-D-glucose 6-phosphate(2-) | intracellular | 2.7.1.63 | MLP_05430 or MLP_26610 or MLP_41670 or MLP_46100 | -
ATP:D-fructose 6-phosphotransferase | H(+) + ADP + beta-D-fructofuranose 6-phosphate(2-) <-> beta-D-fructofuranose + ATP | intracellular | 2.7.1.1, 2.7.1.4 | MLP_34820 | -
CTP:N-acetylneuraminate cytidylyltransferase | H(+) + diphosphate(3-) + CMP-N-acetyl-beta-neuraminate <-> N-acetylneuraminate + CTP(3-) | intracellular | 2.7.7.43 | MLP_29890 | -
phosphoenolpyruvate:N-acetyl-D-mannosamine C-(1-carboxyvinyl)transferase (phosphate-hydrolysing, 2-carboxy-2-oxoethyl-forming) | H2O + N-acetyl-alpha-D-mannosamine + phosphoenolpyruvate <-> N-acetylneuraminate + phosphate | intracellular | 2.5.1.56, 4.1.3.19 | MLP_28480 | -
CTP:N-glycoloylneuraminate cytidylyltransferase | H(+) + diphosphate(3-) + CMP-N-glycoloyl-beta-neuraminate(2-) <-> N-glycoloylneuraminate + CTP(3-) | intracellular | 2.7.7.43 | MLP_29890 | -
CTP:alpha-D-glucose-1-phosphate cytidylyltransferase | H(+) + diphosphate(3-) + CDP-D-glucose(2-) <-> H(+) + CTP(3-) + alpha-D-glucose 1-phosphate(2-) | intracellular | 2.7.7.33 | - | -
ATP:D-galactose 1-phosphotransferase | H(+) + alpha-D-galactose 1-phosphate(2-) + ADP <-> ATP + D-galactopyranose | intracellular | 2.7.1.6 | MLP_30840 | -
UDP-N-acetyl-D-glucosamine 2-epimerase | H2O + UDP-N-acetyl-alpha-D-glucosamine(2-) <-> H(+) + UDP + N-acetyl-alpha-D-mannosamine | intracellular | 3.2.1.-, 3.2.1.183, 5.1.3.14 | MLP_25660 or MLP_44360 | -
UDP-N-acetyl-D-glucosamine 2-epimerase | UDP-N-acetyl-alpha-D-glucosamine(2-) <-> UDP-N-acetyl-alpha-D-mannosamine | intracellular | 5.1.3.14 | MLP_25660 or MLP_44360 or MetaCyc_GHBY_2587_MONOMER | -
Phosphoenolpyruvate:UDP-N-acetyl-D-glucosamine 1-carboxyvinyl-transferase | UDP-N-acetyl-alpha-D-glucosamine(2-) + phosphoenolpyruvate <-> UDP-N-acetyl-3-O-(1-carboxylatovinyl)-alpha-D-glucosamine + phosphate | intracellular | 2.5.1.7 | MLP_25410 or MetaCyc_GHBY_2562_MONOMER | -
UDP-N-acetylmuramate:NADP+ oxidoreductase | H(+) + NADH(2-) + UDP-N-acetyl-3-O-(1-carboxylatovinyl)-alpha-D-glucosamine <-> UDP-N-acetyl-alpha-D-muramate + NAD(+) | intracellular | 1.1.1.158 | MLP_10560 | -
UDP-glucose:NAD+ 6-oxidoreductase | H2O + UDP-D-glucose(2-) + 2 NAD(+) <-> 3 H(+) + 2 NADH(2-) + UDP-alpha-D-glucuronate(3-) | intracellular | 1.1.1.22 | MLP_12820 or MLP_48980 or MetaCyc_GHBY_1294_MONOMER or MetaCyc_GHBY_4923_MONOMER | -
UDP-N-acetylmuramate:NADP+ oxidoreductase | H(+) + UDP-N-acetyl-3-O-(1-carboxylatovinyl)-alpha-D-glucosamine + NADPH <-> NADP(+) + UDP-N-acetyl-alpha-D-muramate | intracellular | 1.1.1.158 | MLP_10560 or MetaCyc_GHBY_1066_MONOMER | -
chitobiose N-acetylglucosaminohydrolase | N,N'-diacetylchitobiose + H2O <-> 2 N-acetyl-D-glucosamine | intracellular | 3.2.1.52 | MLP_00980 or MLP_08270 or MLP_47790 or MetaCyc_GHBY_835_MONOMER | -
phosphoenolpyruvate:N-acetyl-D-mannosamine-6-phosphate C-(1-carboxyvinyl)transferase (phosphate-hydrolysing, 2-carboxy-2-oxoethyl-forming) | N-acetyl-D-mannosamine-6-phosphate + H2O + phosphoenolpyruvate <-> N-acetylneuraminate-9-phosphate + phosphate | intracellular | 2.5.1.56, 2.5.1.57 | MLP_28480 | -
alpha-L-arabinan arabinofuranohydrolase | H2O + Arabinan <-> L-arabinopyranose + Arabinan | intracellular | 3.2.1.55 | MLP_11590 | -

Subsystem: Amino sugar and nucleotide sugar metabolism